One subsystem of iSynCJ816_STAR (GabYvonDurocher/etcGEMs), a genome-scale metabolic model of an organism or community that the file does not name: 34 reactions and 33 genes.
The model file names no subsystems; reactions are grouped by the subsystem or pathway that their identifiers have in BiGG, VMH, KEGG or MetaCyc, so a group may be only a fragment of its pathway.

reaction | equation | compartment | EC | gene rule | PMID
Hexokinase (D-glucose:ATP) | ATP C10H12N5O13P3 [cytosol] + D-Glucose [cytosol] + 6.80065e-05 prot_pool pseudometabolite for unmeasured proteins [autoPACMEN] → ADP C10H12N5O10P2 [cytosol] + D-Glucose 6-phosphate [cytosol] + H+ [cytosol] | several | 2.7.1.1, 2.7.1.2 | glk [SGL_RS15590] or SGL_RS12595 | -
Glucose-6-phosphate isomerase | D-Glucose 6-phosphate [cytosol] + 1.12569e-05 prot_pool pseudometabolite for unmeasured proteins [autoPACMEN] → D-Fructose 6-phosphate [cytosol] | several | 5.3.1.9 | SGL_RS10125 | -
Phosphofructokinase | ATP C10H12N5O13P3 [cytosol] + D-Fructose 6-phosphate [cytosol] + 0.000178648 prot_pool pseudometabolite for unmeasured proteins [autoPACMEN] → ADP C10H12N5O10P2 [cytosol] + D-Fructose 1,6-bisphosphate [cytosol] + H+ [cytosol] | several | 2.7.1.11 | SGL_RS16400 or SGL_RS03255 | -
Fructose-bisphosphatase | D-Fructose 1,6-bisphosphate [cytosol] + H2O [cytosol] + 0.00098082 prot_pool pseudometabolite for unmeasured proteins [autoPACMEN] → D-Fructose 6-phosphate [cytosol] + Phosphate [cytosol] | several | 3.1.3.11 | SGL_RS11420 or glpX [SGL_RS09170] | -
Glucose-6-phosphate isomerase | D-Fructose 6-phosphate [cytosol] + 9.67761e-06 prot_pool pseudometabolite for unmeasured proteins [autoPACMEN] → D-Glucose 6-phosphate [cytosol] | several | 5.3.1.9 | SGL_RS10125 | -
Glucose 6 phosphate isomerase | D-Fructose 6-phosphate [cytosol] + 9.67761e-06 prot_pool pseudometabolite for unmeasured proteins [autoPACMEN] → Beta D glucose 6 phosphate C6H11O9P [cytosol] | several | 5.3.1.9 | SGL_RS10125 | -
Glucose 6 phosphate isomerase | Beta D glucose 6 phosphate C6H11O9P [cytosol] + 1.90258e-05 prot_pool pseudometabolite for unmeasured proteins [autoPACMEN] → D-Fructose 6-phosphate [cytosol] | several | 5.3.1.9 | SGL_RS10125 | -
Fructose-bisphosphate aldolase | D-Fructose 1,6-bisphosphate [cytosol] + 0.000730798 prot_pool pseudometabolite for unmeasured proteins [autoPACMEN] → Dihydroxyacetone phosphate [cytosol] + Glyceraldehyde 3-phosphate [cytosol] | several | 4.1.2.13 | SGL_RS13385 or SGL_RS11345 | -
Triose-phosphate isomerase | Dihydroxyacetone phosphate [cytosol] + 4.36158e-06 prot_pool pseudometabolite for unmeasured proteins [autoPACMEN] → Glyceraldehyde 3-phosphate [cytosol] | several | 5.3.1.1 | SGL_RS13180 | -
Glyceraldehyde-3-phosphate dehydrogenase | Glyceraldehyde 3-phosphate [cytosol] + NAD+ [cytosol] + Phosphate [cytosol] + 0.000119816 prot_pool pseudometabolite for unmeasured proteins [autoPACMEN] → 3-Phospho-D-glyceroyl phosphate [cytosol] + H+ [cytosol] + NADH [cytosol] | several | 1.2.1.12, 1.2.1.59 | gap [SGL_RS07215] | -
Glyceraldehyde-3-phosphate dehydrogenase (NAD(P)+) (phosphorylating) | 3-Phospho-D-glyceroyl phosphate [cytosol] + H+ [cytosol] + NADPH [cytosol] + 0.000166266 prot_pool pseudometabolite for unmeasured proteins [autoPACMEN] → Glyceraldehyde 3-phosphate [cytosol] + NADP+ [cytosol] + Phosphate [cytosol] | several | 1.2.1.13, 1.2.1.59 | SGL_RS17045 | -
Triose-phosphate isomerase | Glyceraldehyde 3-phosphate [cytosol] + 4.36158e-06 prot_pool pseudometabolite for unmeasured proteins [autoPACMEN] → Dihydroxyacetone phosphate [cytosol] | several | 5.3.1.1 | SGL_RS13180 | -
Fructose-bisphosphate aldolase | Dihydroxyacetone phosphate [cytosol] + Glyceraldehyde 3-phosphate [cytosol] + 0.00254015 prot_pool pseudometabolite for unmeasured proteins [autoPACMEN] → D-Fructose 1,6-bisphosphate [cytosol] | several | 4.1.2.13 | SGL_RS13385 or SGL_RS11345 | -
Phosphoglycerate kinase | 3-Phospho-D-glyceroyl phosphate [cytosol] + ADP C10H12N5O10P2 [cytosol] + 2.65599e-05 prot_pool pseudometabolite for unmeasured proteins [autoPACMEN] → 3-Phospho-D-glycerate [cytosol] + ATP C10H12N5O13P3 [cytosol] | several | 2.7.2.3 | pgk [SGL_RS11980] | -
Phosphoglycerate kinase | 3-Phospho-D-glycerate [cytosol] + ATP C10H12N5O13P3 [cytosol] + 0.000483611 prot_pool pseudometabolite for unmeasured proteins [autoPACMEN] → 3-Phospho-D-glyceroyl phosphate [cytosol] + ADP C10H12N5O10P2 [cytosol] | several | 2.7.2.3 | pgk [SGL_RS11980] | -
Diphosphoglyceromutase | 3-Phospho-D-glyceroyl phosphate [cytosol] + 0.0101296 prot_pool pseudometabolite for unmeasured proteins [autoPACMEN] → 2 3 Disphospho D glycerate C3H3O10P2 [cytosol] + H+ [cytosol] | several | 5.4.2.4 | SGL_RS12450 | -
Diphosphoglyceromutase | 2 3 Disphospho D glycerate C3H3O10P2 [cytosol] + H+ [cytosol] + 0.0101296 prot_pool pseudometabolite for unmeasured proteins [autoPACMEN] → 3-Phospho-D-glyceroyl phosphate [cytosol] | several | 5.4.2.4 | SGL_RS12450 | -
Phosphoglycerate mutase | 3-Phospho-D-glycerate [cytosol] + 7.99731e-05 prot_pool pseudometabolite for unmeasured proteins [autoPACMEN] → D-Glycerate 2-phosphate [cytosol] | several | 5.4.2.1, 5.4.2.11, 5.4.2.12 | SGL_RS06605 or SGL_RS02245 or SGL_RS12450 or SGL_RS14390 | -
Enolase | D-Glycerate 2-phosphate [cytosol] + 0.000434444 prot_pool pseudometabolite for unmeasured proteins [autoPACMEN] → H2O [cytosol] + Phosphoenolpyruvate [cytosol] | several | 4.2.1.11 | SGL_RS17675 | -
Pyruvate kinase | ADP C10H12N5O10P2 [cytosol] + H+ [cytosol] + Phosphoenolpyruvate [cytosol] + 0.00014976 prot_pool pseudometabolite for unmeasured proteins [autoPACMEN] → ATP C10H12N5O13P3 [cytosol] + Pyruvate [cytosol] | several | 2.7.1.40 | SGL_RS15640 or pyk [SGL_RS07035] | -
Pyruvate dehydrogenase | CoA + NAD+ + Pyruvate → Acetyl-CoA + CO2 + NADH | cytosol | 1.8.1.4, 1.2.1.51, 1.2.4.1, 2.3.1.12 | lpdA [SGL_RS02780] or (SGL_RS06345 and pdhA [SGL_RS12345]) or SGL_RS12465 | -
Phosphoenolpyruvate synthase | ATP C10H12N5O13P3 [cytosol] + H2O [cytosol] + Pyruvate [cytosol] + 0.00209918 prot_pool pseudometabolite for unmeasured proteins [autoPACMEN] → AMP C10H12N5O7P [cytosol] + 2 H+ [cytosol] + Phosphoenolpyruvate [cytosol] + Phosphate [cytosol] | several | 2.7.9.2 | ppsA [SGL_RS15890] | -
Enolase | H2O [cytosol] + Phosphoenolpyruvate [cytosol] + 0.000434444 prot_pool pseudometabolite for unmeasured proteins [autoPACMEN] → D-Glycerate 2-phosphate [cytosol] | several | 4.2.1.11 | SGL_RS17675 | -
Phosphoglycerate mutase | D-Glycerate 2-phosphate [cytosol] + 0.0023733 prot_pool pseudometabolite for unmeasured proteins [autoPACMEN] → 3-Phospho-D-glycerate [cytosol] | several | 5.4.2.1, 5.4.2.11, 5.4.2.12 | SGL_RS06605 or SGL_RS02245 or SGL_RS12450 or SGL_RS14390 | -
Pyruvate-ferredoxin oxidoreductase | CoA [cytosol] + 2 Oxidized ferredoxin [cytosol] + Pyruvate [cytosol] + 0.00243439 prot_pool pseudometabolite for unmeasured proteins [autoPACMEN] → Acetyl-CoA [cytosol] + CO2 [cytosol] + 2 Reduced ferredoxin [cytosol] + H+ [cytosol] | several | 1.2.7.11, 1.2.7.1 | nifJ [SGL_RS16420] | -
L-lactate dehydrogenase NADH | Pyruvate [cytosol] + NADH [cytosol] + H+ [cytosol] + 3.28649e-05 prot_pool pseudometabolite for unmeasured proteins [autoPACMEN] → NAD+ [cytosol] + L-Lactate [cytosol] | several | 1.1.1.27 | LDH2_LACLA | - Closed in the default model.
Glucokinase | ATP C10H12N5O13P3 [cytosol] + D-Glucose [cytosol] + 0.00157527 prot_pool pseudometabolite for unmeasured proteins [autoPACMEN] → ADP C10H12N5O10P2 [cytosol] + Beta D glucose 6 phosphate C6H11O9P [cytosol] + H+ [cytosol] | several | - | glk [SGL_RS15590] | -
Glucose-1-phosphate adenylyltransferase | ATP C10H12N5O13P3 [cytosol] + D-Glucose 1-phosphate [cytosol] + H+ [cytosol] + 0.000316546 prot_pool pseudometabolite for unmeasured proteins [autoPACMEN] → ADPglucose C16H23N5O15P2 [cytosol] + Diphosphate [cytosol] | several | 2.7.7.27 | SGL_RS18090 | -
Glycogen synthase (ADPGlc) | ADPglucose C16H23N5O15P2 [cytosol] + 5.31553e-05 prot_pool pseudometabolite for unmeasured proteins [autoPACMEN] → ADP C10H12N5O10P2 [cytosol] + Glycogen C6H10O5 [cytosol] + H+ [cytosol] | several | 2.4.1.21 | glgA [SGL_RS12525] or glgA [SGL_RS02105] | -
1,4-alpha-glucan branching enzyme (glycogen -> bglycogen) | Glycogen C6H10O5 [cytosol] + 4.97303e-05 prot_pool pseudometabolite for unmeasured proteins [autoPACMEN] → Branching glycogen [cytosol] | several | 2.4.1.18 | SGL_RS12820 | -
Glycogen phosphorylase | Branching glycogen [cytosol] + Phosphate [cytosol] + 0.000523843 prot_pool pseudometabolite for unmeasured proteins [autoPACMEN] → D-Glucose 1-phosphate [cytosol] | several | 2.4.1.1 | SGL_RS06895 or SGL_RS07100 | -
Glycogen phosphorylase | Glycogen C6H10O5 [cytosol] + Phosphate [cytosol] + 0.00403713 prot_pool pseudometabolite for unmeasured proteins [autoPACMEN] → D-Glucose 1-phosphate [cytosol] | several | - | SGL_RS06895 or SGL_RS07100 | -
Alcohol dehydrogenase (ethanol, NADP) | Ethanol [cytosol] + NADP+ [cytosol] + 0.00011234 prot_pool pseudometabolite for unmeasured proteins [autoPACMEN] → Acetaldehyde [cytosol] + H+ [cytosol] + NADPH [cytosol] | several | 1.1.1.71, 1.1.1.21, 1.1.1.2, 1.1.1.1, 1.1.1.184 | SGL_RS11340 | - Closed in the default model.
Alcohol dehydrogenase (ethanol, NADP) | Acetaldehyde [cytosol] + H+ [cytosol] + NADPH [cytosol] + 9.65005e-05 prot_pool pseudometabolite for unmeasured proteins [autoPACMEN] → Ethanol [cytosol] + NADP+ [cytosol] | several | 1.1.1.71, 1.1.1.21, 1.1.1.2, 1.1.1.1, 1.1.1.184 | SGL_RS11340 | -

Subsystem: Glycolysis / Gluconeogenesis